AGORA2 Enterobacter cloacae subsp dissolvens SDM: Pyruvate metabolism
Organism: Enterobacter cloacae subsp dissolvens SDM
33 reactions and 64 genes.

1. S-(2-Hydroxyacyl)glutathione hydrolase (2HAGH)
   H2O + S-(2-Hydroxyacyl)glutathione <-> 2-Hydroxy carboxylate + Reduced glutathione  (cytosol)
   Genes: WP_014833221.1

2. Lactoylglutathione Lyase (LGTHL), EC 4.4.1.5
   Reduced glutathione + methylglyoxal -> (R)-S-lactoylglutathionate(1-)  (cytosol)
   Genes: WP_013096923.1 or A3UG_RS09790

3. Hydroxyacylglutathione Hydrolase (GLYOX), EC 3.1.2.6
   H2O + (R)-S-lactoylglutathionate(1-) -> Reduced glutathione + H+ + D-lactate  (cytosol)
   Genes: (A3UG_RS04380 or WP_014830739.1) or WP_014833221.1

4. D-Lactate dehydrogenase irreversible (D_LACD), EC 1.1.2.4, 1.1.2.5
   2 Ferricytochrome c + D-lactate -> 2 Ferrocytochrome C + 2 H+ + Pyruvate  (cytosol)
   Genes: A3UG_RS15685 or A3UG_RS10485 or WP_014832673.1

5. 2-aceto-2-hydroxybutanoate synthase (ACHBS), EC 2.2.1.6
   2-Oxobutanoate + H+ + Pyruvate -> (S)-2-Aceto-2-hydroxybutanoate + CO2  (cytosol)
   Genes: WP_014830055.1 or WP_014831018.1 or WP_014831010.1

6. D-Lactate Dehydrogenase (LDH_D), EC 1.1.1.28
   D-lactate + NAD+ <-> H+ + NADH + Pyruvate  (cytosol)
   Genes: (A3UG_RS15685 or A3UG_RS10485 or WP_014832673.1) or (A3UG_RS15685 or A3UG_RS10485 or WP_014832673.1)

7. pyruvate formate lyase (PFL), EC 2.3.1.54
   CoA + Pyruvate -> Acetyl-CoA + Formate  (cytosol)
   Genes: (A3UG_RS20170 or A3UG_RS07180 or A3UG_RS17365) or (A3UG_RS07185 or A3UG_RS07675)

8. acetaldehyde dehydrogenase (acetylating) (ACALD), EC 1.2.1.10
   Acetaldehyde + CoA + NAD+ <-> Acetyl-CoA + H+ + NADH  (cytosol)
   Genes: A3UG_RS13190

9. Acetyl-CoA:carbon-dioxide ligase (ADP-forming) (ACCOACL), EC 6.4.1.2
   Acetyl-CoA + Carboxybiotin-carboxyl-carrier protein -> Holocarboxylase (biotin covalent bound to Lys residue of apoC) + Malonyl-CoA  (cytosol)
   Genes: A3UG_RS04250 and A3UG_RS16405

10. Pyruvate-flavodoxin oxidoreductase (EC 1.2.7.-) (POR4), EC 1.2.7.1
   Acetyl-CoA + CO2 + Reduced ferredoxin <-> CoA + Oxidized ferredoxin + H+ + Pyruvate  (cytosol)
   Genes: A3UG_RS12325

11. pyruvate oxidase (POX), EC 1.2.2.2
   H2O + Pyruvate + Ubiquinone-8 -> Acetate + CO2 + Ubiquinol-8  (cytosol)
   Genes: A3UG_RS07535

12. acetate kinase (ACKr), EC 2.7.2.1
   Acetate + ATP <-> Acetyl phosphate + ADP  (cytosol)
   Genes: (A3UG_RS20175 or ackA or A3UG_RS16280) or A3UG_RS20175

13. acylphosphatase (2) (ACYP_2), EC 3.6.1.7
   Acetyl phosphate + H2O -> Acetate + H+ + phosphate  (cytosol)
   Genes: A3UG_RS08045

14. Pyrophosphate:acetate phosphotransferase (PPIACPT)
   Acetate + Diphosphate -> Acetyl phosphate + phosphate  (cytosol)
   Genes: A3UG_RS02710 or WP_014832995.1 or WP_014830462.1 or A3UG_RS17765

15. phosphotransacetylase (PTAr), EC 2.3.1.8
   Acetyl-CoA + phosphate <-> Acetyl phosphate + CoA  (cytosol)
   Genes: A3UG_RS16285 or WP_014832768.1

16. pyruvate decarboxylase (PYRDC), EC 4.1.1.1
   H+ + Pyruvate -> Acetaldehyde + CO2  (cytosol)
   Genes: A3UG_RS16565 or A3UG_RS16565

17. pyruvate oxidase (PYROX), EC 1.2.3.3
   H+ + O2 + phosphate + Pyruvate -> Acetyl phosphate + CO2 + Hydrogen peroxide  (cytosol)
   Genes: WP_014831259.1

18. D-lactate dehydrogenase (LDH_D2), EC 1.1.2.4
   D-lactate + Ubiquinone-8 -> Pyruvate + Ubiquinol-8  (cytosol)
   Genes: WP_014832673.1 or A3UG_RS10485 or A3UG_RS15685

19. L-Citramalyl-CoA hydro-lyase (3SCITMCOAHL)
   (3S)-citramalyl-CoA(5-) <-> H2O + itaconyl-CoA(5-)  (cytosol)
   Genes: WP_014830036.1 or A3UG_RS00055

20. aldehyde dehydrogenase (aminoacetaldehyde, nad[c]) (AACGLYDH), EC 1.2.1.3
   Aminoacetaldehyde + H2O + NAD+ <-> Glycine + 2 H+ + NADH  (cytosol)
   Genes: WP_014831750.1 or A3UG_RS19030 or A3UG_RS02970 or WP_014831506.1 or WP_014833200.1 or WP_014830184.1

21. acetoin dehydrogenase (ACTD), EC 1.1.1.5
   (R)-Acetoin + NAD+ -> Diacetyl + H+ + NADH  (cytosol)
   Genes: A3UG_RS05970

22. (R)-Acetoin racemase (ACTNR)
   (R)-Acetoin <-> (S)-Acetoin  (cytosol)
   Genes: A3UG_RS21385 or rpe

23. 2-Oxogluterate synthase (AKGS), EC 1.2.4.2, 1.8.1.4, 2.3.1.61
   CO2 + NADH + Succinyl-CoA -> 2-Oxoglutarate + CoA + NAD+  (cytosol)
   Genes: A3UG_RS06640 or A3UG_RS06645 or WP_014831983.1

24. alcohol dehydrogenase (glycerol) (ALCD19), EC 1.1.1.1
   D-Glyceraldehyde + H+ + NADH <-> Glycerol + NAD+  (cytosol)
   Genes: WP_014831911.1 or A3UG_RS13190 or A3UG_RS00030 or WP_014833465.1 or A3UG_RS11365 or A3UG_RS11890 or A3UG_RS20620 or WP_014832132.1

25. Lactaldehyde Dehydrogenase (LCADi), EC 1.2.1.22
   H2O + (S)-lactaldehyde + NAD+ -> 2 H+ + L-lactate + NADH  (cytosol)
   Genes: A3UG_RS00935 or A3UG_RS22935

26. S lactate acetaldehyde lyase formate forming (LACL)
   L-lactate -> Acetaldehyde + Formate  (cytosol)
   Genes: A3UG_RS03340

27. L-Lactate dehydrogenase, irreversible (L_LACD)
   2 Ferricytochrome c + L-lactate -> 2 Ferrocytochrome C + 2 H+ + Pyruvate  (cytosol)
   Genes: A3UG_RS00875

28. L-Lactate dehydrogenase (ubiquinone) (L_LACD2), EC 1.1.2.3
   L-lactate + Ubiquinone-8 -> Pyruvate + Ubiquinol-8  (cytosol)
   Genes: A3UG_RS00875

29. L-Lactate dehydrogenase (menaquinone) (L_LACD3), EC 1.1.2.3
   L-lactate + Menaquinone 8 -> Menaquinol 8 + Pyruvate  (cytosol)
   Genes: A3UG_RS00875

30. Lactaldehyde reductase (glycolaldehyde) (LCAR2)
   glycolaldehyde + H+ + NADH <-> 1,2-Ethanediol + NAD+  (cytosol)
   Genes: WP_014833779.1

31. Malic Enzyme (NADP) (ME2), EC 1.1.1.40
   L-malate + NADP+ -> CO2 + NADPH + Pyruvate  (cytosol)
   Genes: A3UG_RS16775

32. Methylglyoxal Synthase (MGSA), EC 4.2.3.3
   Dihydroxyacetone phosphate -> methylglyoxal + phosphate  (cytosol)
   Genes: WP_014831320.1 or A3UG_RS07940

33. phosphoenolpyruvate carboxylase (PPC), EC 4.1.1.31
   CO2 + H2O + Phosphoenolpyruvate -> H+ + Oxaloacetate + phosphate  (cytosol)
   Genes: WP_014833745.1 or A3UG_RS22725